gapfilled_cpd00009_c0 (C-CoMP-STC/GEM-mit1002): Glycerophospholipid metabolism
Organism: an organism or community that the file does not name
5 reactions and 3 genes.
The model file names no subsystems; reactions are grouped by the subsystem or pathway that their identifiers have in BiGG, VMH, KEGG or MetaCyc, so a group may be only a fragment of its pathway.

1. sn-Glycero-3-phosphocholine glycerophosphohydrolase, EC 3.1.4.2, 3.1.4.46
   H2O + Glycerophosphocholine -> H+ + Glycerol-3-phosphate + Choline  (cytosol)
   Genes: 478

2. sn-Glycerol-3-phosphate:NADP+ 2-oxidoreductase, EC 1.1.1.94
   NADP + Glycerol-3-phosphate <-> NADPH + H+ + Glycerone-phosphate  (cytosol)
   Genes: 471

3. sn-Glycerol-3-phosphate:NAD+ 2-oxidoreductase, EC 1.1.1.8, 1.1.1.94
   NAD + Glycerol-3-phosphate <-> NADH + H+ + Glycerone-phosphate  (cytosol)
   Genes: 471

4. sn-Glycerol-3-phosphate:(acceptor) 2-oxidoreductase, EC 1.1.5.3, 1.1.99.5
   FAD + H+ + Glycerol-3-phosphate <-> Glycerone-phosphate + FADH2  (cytosol)
   Genes: 193

5. sn-Glycero-3-phosphoethanolamine glycerophosphohydrolase, EC 3.1.4.2, 3.1.4.46
   H2O + Glycerophosphoethanolamine -> H+ + Glycerol-3-phosphate + Aminoethanol  (cytosol)
   Genes: 478